A KEGG organism pathway
Organism: Caulobacter sp. ErkDOM-YI (Prokaryotes > Bacteria > Alphaproteobacteria > Caulobacter)
Derived from the reference map by orthology, which does not show that the pathway is active here.
Only part of this genome's gene assignments is listed here.

Reactions:
- (2S,4S)-4-Hydroxy-2,3,4,5-tetrahydrodipicolinate => 2,3,4,5-Tetrahydrodipicolinate. 2,3,4,5-Tetrahydrodipicolinate + NAD+ + H2O <=> (2S,4S)-4-Hydroxy-2,3,4,5-tetrahydrodipicolinate + NADH + H+ (R04198, EC 1.17.1.8). Catalysed by 4-hydroxy-tetrahydrodipicolinate reductase: dapB (ACN2C6_18880).
- (2S,4S)-4-Hydroxy-2,3,4,5-tetrahydrodipicolinate => 2,3,4,5-Tetrahydrodipicolinate. 2,3,4,5-Tetrahydrodipicolinate + NADP+ + H2O <=> (2S,4S)-4-Hydroxy-2,3,4,5-tetrahydrodipicolinate + NADPH + H+ (R04199, EC 1.17.1.8). Catalysed by 4-hydroxy-tetrahydrodipicolinate reductase: dapB.
- LL-2,6-Diaminoheptanedioate <=> meso-2,6-Diaminoheptanedioate (R02735, EC 5.1.1.7). Catalysed by diaminopimelate epimerase: dapF (ACN2C6_17770).
- 2,3,4,5-Tetrahydrodipicolinate => N-Succinyl-2-L-amino-6-oxoheptanedioate. Succinyl-CoA + 2,3,4,5-Tetrahydrodipicolinate + H2O <=> CoA + N-Succinyl-2-L-amino-6-oxoheptanedioate (R04365, EC 2.3.1.117). Catalysed by 2,3,4,5-tetrahydropyridine-2,6-dicarboxylate N-succinyltransferase: dapD (ACN2C6_00745).
- N-Succinyl-LL-2,6-diaminoheptanedioate => LL-2,6-Diaminoheptanedioate. N-Succinyl-LL-2,6-diaminoheptanedioate + H2O <=> Succinate + LL-2,6-Diaminoheptanedioate (R02734, EC 3.5.1.18). Catalysed by succinyl-diaminopimelate desuccinylase: dapE (ACN2C6_00730).

Name of this pathway: Lysine biosynthesis - Caulobacter sp. ErkDOM-YI
KEGG pathway caue00300
Class: Metabolism > Amino acid metabolism
